methanofuran biosynthesis in an organism or community that the file does not name
Subsystem of iHQW-TK_v2 (1) (AlCenme1/SM-GSMM-H.walsbyi), a genome-scale metabolic model of an organism or community that the file does not name. It holds 1 reaction.
The model file names no subsystems; reactions are grouped by the subsystem or pathway that their identifiers have in BiGG, VMH, KEGG or MetaCyc, so a group may be only a fragment of its pathway.

Boundary reactions, extracellular space, both ways: Glycol.